A KEGG organism pathway
Organism: Sphingomonas sp. MM-1 (Prokaryotes > Bacteria > Alphaproteobacteria > Sphingomonas)
Projected from a reference pathway through KEGG orthologs, so not all of it need apply to this organism.

[Reaction sequence 1]
1. L-Glutamate => gamma-L-Glutamyl-L-cysteine. ATP + L-Glutamate + L-Cysteine <=> ADP + Orthophosphate + gamma-L-Glutamyl-L-cysteine (R00894, EC 6.3.2.2). Catalysed by glutamate---cysteine ligase: G432_11415.
2. gamma-L-Glutamyl-L-cysteine => Glutathione. ATP + gamma-L-Glutamyl-L-cysteine + Glycine <=> ADP + Orthophosphate + Glutathione (R00497, EC 6.3.2.3). Catalysed by glutathione synthase: G432_02525.

[Further reactions]
NADPH + Glutathione disulfide => NADP+ + Glutathione. 2 Glutathione + NADP+ <=> Glutathione disulfide + NADPH + H+ (R00115, EC 1.8.1.7). Catalysed by glutathione reductase (NADPH): G432_01230, G432_20535.
Glutathione => Glutathione disulfide. Hydrogen peroxide + 2 Glutathione <=> Glutathione disulfide + 2 H2O (R00274, EC 1.11.1.9). Catalysed by glutathione peroxidase: G432_02225, G432_14480, G432_18165.
Glutathione => Cys-Gly + L-Glutamate. Glutathione + H2O <=> Cys-Gly + L-Glutamate (R00494, EC 3.4.19.13). Catalysed by gamma-glutamyltranspeptidase / glutathione hydrolase: G432_04140, G432_08865.
Cys-Gly => Glycine + L-Cysteine. Cys-Gly + H2O <=> L-Cysteine + Glycine (R00899, EC 3.4.11.1, 3.4.11.2). Catalysed by leucyl aminopeptidase: G432_17470, G432_02865; aminopeptidase N: pepN (G432_15180).
Glutathione + L-Amino acid => (5-L-Glutamyl)-L-amino acid + Cys-Gly. Glutathione + L-Amino acid <=> Cys-Gly + (5-L-Glutamyl)-L-amino acid (R01262, EC 2.3.2.2). Catalysed by gamma-glutamyltranspeptidase / glutathione hydrolase: G432_04140, G432_08865.
RX + Glutathione => R-S-Glutathione. RX + Glutathione <=> Halide + R-S-Glutathione (R03522, EC 2.5.1.18). Catalysed by glutathione S-transferase: G432_04040, G432_12630, G432_17030, G432_08765, G432_08950, G432_17570, G432_09430, G432_02560, G432_03750, G432_16835, G432_21295, G432_21910, G432_16235, G432_15395.
R-S-Glutathione => R-S-Cysteinylglycine + L-Glutamate. R-S-Glutathione + H2O <=> R-S-Cysteinylglycine + L-Glutamate (R03916, EC 2.3.2.2). Catalysed by gamma-glutamyltranspeptidase / glutathione hydrolase: G432_04140, G432_08865.
R-S-Cysteinylglycine => S-Substituted L-cysteine + Glycine. R-S-Cysteinylglycine + H2O <=> S-Substituted L-cysteine + Glycine (R04951, EC 3.4.11.1, 3.4.11.2). Catalysed by leucyl aminopeptidase: G432_17470, G432_02865; aminopeptidase N: pepN.
Glutathione => Glutathione disulfide. 2 Glutathione + ROOH <=> Glutathione disulfide + H2O + ROH (R12578, EC 1.11.1.27). Catalysed by glutaredoxin/glutathione-dependent peroxiredoxin: G432_16495.
NADP+ => NADPH. Isocitrate + NADP+ <=> 2-Oxoglutarate + CO2 + NADPH + H+ (R00267, EC 1.1.1.42). Catalysed by isocitrate dehydrogenase: G432_04315.
NADP+ => NADPH. beta-D-Glucose 6-phosphate + NADP+ <=> D-Glucono-1,5-lactone 6-phosphate + NADPH + H+ (R02736, EC 1.1.1.363, 1.1.1.49). Catalysed by glucose-6-phosphate 1-dehydrogenase: G432_09420, G432_16640.
L-Ornithine => Putrescine. L-Ornithine <=> Putrescine + CO2 (R00670, EC 4.1.1.17). Catalysed by ornithine decarboxylase: G432_03445, G432_09905.

Name of this pathway: Glutathione metabolism - Sphingomonas sp. MM-1
KEGG pathway sphm00480
Class: Metabolism > Metabolism of other amino acids

[Modules complete in this genome]
Glutathione biosynthesis, glutamate => glutathione (M00118)
